Reactions with no subsystem in an organism or community that the file does not name
Subsystem of bin7.fa_assembly.RAST.mdl (vicru93/Community-scale-metabolic-modelling-in-AD), a genome-scale metabolic model of an organism or community that the file does not name. It holds 77 reactions and 239 genes.

reaction | equation | compartment | EC | gene rule | PMID
rxn05250_c0: FACOAL160(ISO) | ATP + CoA + fa6 -> PPi + AMP + fa6coa | cytosol | 6.2.1.3 | bin7.fa_assembly.RAST.CDS.1663 and bin7.fa_assembly.RAST.CDS.285_mRNA and bin7.fa_assembly.RAST.CDS.1472 and bin7.fa_assembly.RAST.CDS.1261_mRNA and bin7.fa_assembly.RAST.CDS.1261 and bin7.fa_assembly.RAST.CDS.875_mRNA and bin7.fa_assembly.RAST.CDS.1599 and bin7.fa_assembly.RAST.CDS.1471_mRNA and bin7.fa_assembly.RAST.CDS.1448_mRNA and bin7.fa_assembly.RAST.CDS.1448 and bin7.fa_assembly.RAST.CDS.1287_mRNA and bin7.fa_assembly.RAST.CDS.1599_mRNA and bin7.fa_assembly.RAST.CDS.1663_mRNA and bin7.fa_assembly.RAST.CDS.1095 and bin7.fa_assembly.RAST.CDS.285 and bin7.fa_assembly.RAST.CDS.1472_mRNA and bin7.fa_assembly.RAST.CDS.566_mRNA and bin7.fa_assembly.RAST.CDS.1376_mRNA and bin7.fa_assembly.RAST.CDS.1471 and bin7.fa_assembly.RAST.CDS.1287 and bin7.fa_assembly.RAST.CDS.1376 and bin7.fa_assembly.RAST.CDS.566 and bin7.fa_assembly.RAST.CDS.875 | -
rxn10297_c0: isohexadecanoyl-lipoteichoic acid synthesis (n=24), linked, unsubstituted | 24 CDPglycerol + Diglucosyl-1,2 diisohexadecanoylglycerol <-> 24 CMP + 24 H+ + Isohexadecanoyllipoteichoic acid (n=24), linked, unsubstituted | cytosol | 2.7.8.12 | bin7.fa_assembly.RAST.CDS.1519_mRNA and bin7.fa_assembly.RAST.CDS.1519 | -
rxn10315_c0: isohexadecanoyl-lipoteichoic acid synthesis (n=24), linked, N-acetylglucosamine substituted | 24 UDP-N-acetylglucosamine + Isohexadecanoyllipoteichoic acid (n=24), linked, unsubstituted <-> 24 UDP + Isohexadecanoyllipoteichoic acid (n=24), linked, N-acetyl-D-glucosamine | cytosol | 2.7.8.- | bin7.fa_assembly.RAST.CDS.1343_mRNA and bin7.fa_assembly.RAST.CDS.1343 | -
rxn10262_c0: isopentadecanoyl-CDPdiacylglycerol:sn-glycerol-3-phosphate 3-phosphatidyltransferase | Glycerol-3-phosphate + CDP-1,2-diisopentadecanoylglycerol <-> CMP + Diisopentadecanoylphosphatidylglycerophosphate | cytosol | 2.7.8.5 | bin7.fa_assembly.RAST.CDS.1434_mRNA and bin7.fa_assembly.RAST.CDS.1434 | -
rxn10254_c0: anteisoheptadecanoyl-Diacylglycerol kinase | ATP + 1,2-Dianteisoheptadecanoyl-sn-glycerol <-> ADP + 1,2-dianteisoheptadecanoyl-sn-glycerol 3-phosphate | cytosol | 2.7.1.107 | bin7.fa_assembly.RAST.CDS.1340_mRNA and bin7.fa_assembly.RAST.CDS.1340 | -
rxn12846_c0: Gly-Phe aminopeptidase | H2O + Gly-Phe <-> Glycine + L-Phenylalanine | cytosol | 3.4.11.2 | (bin7.fa_assembly.RAST.CDS.108_mRNA and bin7.fa_assembly.RAST.CDS.108) or (bin7.fa_assembly.RAST.CDS.1509 and bin7.fa_assembly.RAST.CDS.1509_mRNA) | -
rxn12641_c0: aminopeptidase | H2O + L-alanylglycine <-> Glycine + L-Alanine | cytosol | 3.4.13.18 | (bin7.fa_assembly.RAST.CDS.108_mRNA and bin7.fa_assembly.RAST.CDS.108) or (bin7.fa_assembly.RAST.CDS.1509 and bin7.fa_assembly.RAST.CDS.1509_mRNA) | -
rxn12847_c0: Gly-Try aminopeptidase | H2O + Gly-Tyr <-> Glycine + L-Tyrosine | cytosol | 3.4.11.2 | (bin7.fa_assembly.RAST.CDS.108_mRNA and bin7.fa_assembly.RAST.CDS.108) or (bin7.fa_assembly.RAST.CDS.1509 and bin7.fa_assembly.RAST.CDS.1509_mRNA) | -
rxn12646_c0: aminopeptidase | H2O + Gly-Gln <-> Glycine + L-Glutamine | cytosol | 3.4.13.18 | (bin7.fa_assembly.RAST.CDS.108_mRNA and bin7.fa_assembly.RAST.CDS.108) or (bin7.fa_assembly.RAST.CDS.1509 and bin7.fa_assembly.RAST.CDS.1509_mRNA) | -
rxn12844_c0: Gly-Cys aminopeptidase | H2O + Gly-Cys <-> Glycine + L-Cysteine | cytosol | 3.4.11.2 | (bin7.fa_assembly.RAST.CDS.108_mRNA and bin7.fa_assembly.RAST.CDS.108) or (bin7.fa_assembly.RAST.CDS.1509 and bin7.fa_assembly.RAST.CDS.1509_mRNA) | -
rxn05296_c0: Protein synthesis (B. subtilis) | 0.388589 L-Glutamate + 27.685 H2O + 35.595 ATP + 0.904338 Glycine + 0.759012 L-Alanine + 0.506271 L-Lysine + 0.356206 L-Aspartate + 0.437557 L-Arginine + 0.388589 L-Glutamine + 0.318295 L-Serine + 0.226677 L-Methionine + 0.0837204 L-Tryptophan + 0.274066 L-Phenylalanine + 0.21404 L-Tyrosine + 0.135058 L-Cysteine + 0.665814 L-Leucine + 0.140587 L-Histidine + 0.326983 L-Proline + 0.356206 L-Asparagine + 0.624744 L-Valine + 0.374372 L-Threonine + 0.428869 L-Isoleucine -> Protein + 35.595 ADP + 35.595 Phosphate + 35.595 H+ | cytosol | - | bin7.fa_assembly.RAST.CDS.1043_mRNA and bin7.fa_assembly.RAST.CDS.1699_mRNA and bin7.fa_assembly.RAST.CDS.669_mRNA and bin7.fa_assembly.RAST.CDS.11 and bin7.fa_assembly.RAST.CDS.1039 and bin7.fa_assembly.RAST.CDS.841 and bin7.fa_assembly.RAST.CDS.1696 and bin7.fa_assembly.RAST.CDS.105 and bin7.fa_assembly.RAST.CDS.1692 and bin7.fa_assembly.RAST.CDS.1126 and bin7.fa_assembly.RAST.CDS.839 and bin7.fa_assembly.RAST.CDS.209_mRNA and bin7.fa_assembly.RAST.CDS.1359_mRNA and bin7.fa_assembly.RAST.CDS.842_mRNA and bin7.fa_assembly.RAST.CDS.213_mRNA and bin7.fa_assembly.RAST.CDS.1694_mRNA and bin7.fa_assembly.RAST.CDS.354_mRNA and bin7.fa_assembly.RAST.CDS.1494 and bin7.fa_assembly.RAST.CDS.635_mRNA and bin7.fa_assembly.RAST.CDS.1491_mRNA and bin7.fa_assembly.RAST.CDS.973 and bin7.fa_assembly.RAST.CDS.844_mRNA and bin7.fa_assembly.RAST.CDS.104 and bin7.fa_assembly.RAST.CDS.1696_mRNA and bin7.fa_assembly.RAST.CDS.66 and bin7.fa_assembly.RAST.CDS.600 and bin7.fa_assembly.RAST.CDS.1581 and bin7.fa_assembly.RAST.CDS.114 and bin7.fa_assembly.RAST.CDS.1695_mRNA and bin7.fa_assembly.RAST.CDS.138_mRNA and bin7.fa_assembly.RAST.CDS.1690 and bin7.fa_assembly.RAST.CDS.845_mRNA and bin7.fa_assembly.RAST.CDS.1699 and bin7.fa_assembly.RAST.CDS.1487_mRNA and bin7.fa_assembly.RAST.CDS.16_mRNA and bin7.fa_assembly.RAST.CDS.840 and bin7.fa_assembly.RAST.CDS.1693_mRNA and bin7.fa_assembly.RAST.CDS.1043 and bin7.fa_assembly.RAST.CDS.1694 and bin7.fa_assembly.RAST.CDS.103_mRNA and bin7.fa_assembly.RAST.CDS.1695 and bin7.fa_assembly.RAST.CDS.1689_mRNA and bin7.fa_assembly.RAST.CDS.1490 and bin7.fa_assembly.RAST.CDS.336_mRNA and bin7.fa_assembly.RAST.CDS.104_mRNA and bin7.fa_assembly.RAST.CDS.1698 and bin7.fa_assembly.RAST.CDS.1037 and bin7.fa_assembly.RAST.CDS.840_mRNA and bin7.fa_assembly.RAST.CDS.1488_mRNA and bin7.fa_assembly.RAST.CDS.889 and bin7.fa_assembly.RAST.CDS.208_mRNA and bin7.fa_assembly.RAST.CDS.11_mRNA and bin7.fa_assembly.RAST.CDS.371 and bin7.fa_assembly.RAST.CDS.1406 and bin7.fa_assembly.RAST.CDS.1039_mRNA and bin7.fa_assembly.RAST.CDS.371_mRNA and bin7.fa_assembly.RAST.CDS.482 and bin7.fa_assembly.RAST.CDS.844 and bin7.fa_assembly.RAST.CDS.1042_mRNA and bin7.fa_assembly.RAST.CDS.102 and bin7.fa_assembly.RAST.CDS.1040 and bin7.fa_assembly.RAST.CDS.1697_mRNA and bin7.fa_assembly.RAST.CDS.1691 and bin7.fa_assembly.RAST.CDS.209 and bin7.fa_assembly.RAST.CDS.1359 and bin7.fa_assembly.RAST.CDS.1042 and bin7.fa_assembly.RAST.CDS.1582_mRNA and bin7.fa_assembly.RAST.CDS.213 and bin7.fa_assembly.RAST.CDS.1317 and bin7.fa_assembly.RAST.CDS.1689 and bin7.fa_assembly.RAST.CDS.114_mRNA and bin7.fa_assembly.RAST.CDS.336 and bin7.fa_assembly.RAST.CDS.354 and bin7.fa_assembly.RAST.CDS.842 and bin7.fa_assembly.RAST.CDS.841_mRNA and bin7.fa_assembly.RAST.CDS.669 and bin7.fa_assembly.RAST.CDS.333_mRNA and bin7.fa_assembly.RAST.CDS.1692_mRNA and bin7.fa_assembly.RAST.CDS.888 and bin7.fa_assembly.RAST.CDS.770_mRNA and bin7.fa_assembly.RAST.CDS.752 and bin7.fa_assembly.RAST.CDS.1490_mRNA and bin7.fa_assembly.RAST.CDS.1491 and bin7.fa_assembly.RAST.CDS.252 and bin7.fa_assembly.RAST.CDS.1698_mRNA and bin7.fa_assembly.RAST.CDS.1037_mRNA and bin7.fa_assembly.RAST.CDS.335 and bin7.fa_assembly.RAST.CDS.770 and bin7.fa_assembly.RAST.CDS.103 and bin7.fa_assembly.RAST.CDS.1406_mRNA and bin7.fa_assembly.RAST.CDS.1691_mRNA and bin7.fa_assembly.RAST.CDS.1350 and bin7.fa_assembly.RAST.CDS.333 and bin7.fa_assembly.RAST.CDS.16 and bin7.fa_assembly.RAST.CDS.1428_mRNA and bin7.fa_assembly.RAST.CDS.208 and bin7.fa_assembly.RAST.CDS.1488 and bin7.fa_assembly.RAST.CDS.1582 and bin7.fa_assembly.RAST.CDS.1581_mRNA and bin7.fa_assembly.RAST.CDS.1690_mRNA and bin7.fa_assembly.RAST.CDS.843 and bin7.fa_assembly.RAST.CDS.1040_mRNA and bin7.fa_assembly.RAST.CDS.845 and bin7.fa_assembly.RAST.CDS.600_mRNA and bin7.fa_assembly.RAST.CDS.1350_mRNA and bin7.fa_assembly.RAST.CDS.1378 and bin7.fa_assembly.RAST.CDS.14 and bin7.fa_assembly.RAST.CDS.138 and bin7.fa_assembly.RAST.CDS.1428 and bin7.fa_assembly.RAST.CDS.752_mRNA and bin7.fa_assembly.RAST.CDS.1697 and bin7.fa_assembly.RAST.CDS.635 and bin7.fa_assembly.RAST.CDS.843_mRNA and bin7.fa_assembly.RAST.CDS.1378_mRNA and bin7.fa_assembly.RAST.CDS.482_mRNA and bin7.fa_assembly.RAST.CDS.1487 and bin7.fa_assembly.RAST.CDS.1693 and bin7.fa_assembly.RAST.CDS.335_mRNA and bin7.fa_assembly.RAST.CDS.1317_mRNA | -
bio1_biomass: GramNegativeBiomass | 0.0121667 DNA + 0.544167 Protein + 0.191167 mRNA + 0.00160004 CoA + 0.00160004 ACP + 0.00160004 NAD + 0.00160004 NADP + 0.00160004 K+ + 0.00160004 Mg + 0.00160004 fe3 + 0.00160004 Ca2+ + 0.00160004 Cl- + 0.00160004 Co2+ + 0.00160004 Cu2+ + 0.00160004 FAD + 0.00160004 Fe2+ + 0.00160004 Mn2+ + 0.00160004 Sulfate + 0.00160004 Zn2+ + 0.00160004 Pyridoxal phosphate + 0.00160004 Riboflavin + 0.00160004 S-Adenosyl-L-methionine + 0.00160004 10-Formyltetrahydrofolate + 0.00160004 Tetrahydrofolate + 0.00160004 5-Methyltetrahydrofolate + 0.00160004 GSH + 0.00160004 Heme + 0.00160004 Siroheme + 0.00160004 Spermidine + 0.00160004 Putrescine + 0.00160004 TPP + 0.00160004 Ubiquinone-8 + 0.00160004 2-Demethylmenaquinone 8 + 0.00160004 Menaquinone 8 + 0.00160004 Calomide + 0.0248035 Stearoylcardiolipin (B. subtilis) + 0.0248035 Phosphatidylglycerol dioctadecanoyl + 0.0248035 phosphatidylethanolamine dioctadecanoyl + 0.0320793 Lauroyl-KDO2-lipid IV(A) + 0.0320793 Bactoprenyl diphosphate + 0.0320793 Peptidoglycan polymer (n subunits) + 40 ATP + 40 H2O -> 0.00160004 apo-ACP + 39.9984 Phosphate + 0.00160004 Dimethylbenzimidazole + 0.00160004 Cobinamide + 0.0320793 Peptidoglycan polymer (n-1 subunits) + 40 ADP + 40 H+ + Biomass | cytosol | - | - | -
rxn10199_c0: Peptidoglycan subunit synthesis | Undecaprenyl-diphospho-N-acetylmuramoyl--N-acetylglucosamine-L-ala-D-glu-meso-2-6-diaminopimeloyl-D-ala-D-ala + Peptidoglycan polymer (n-1 subunits) <-> Bactoprenyl diphosphate + Peptidoglycan polymer (n subunits) | cytosol | - | bin7.fa_assembly.RAST.CDS.613 | -
rxn12845_c0: Gly-Leu aminopeptidase | H2O + Gly-Leu <-> Glycine + L-Leucine | cytosol | 3.4.11.2 | (bin7.fa_assembly.RAST.CDS.108_mRNA and bin7.fa_assembly.RAST.CDS.108) or (bin7.fa_assembly.RAST.CDS.1509 and bin7.fa_assembly.RAST.CDS.1509_mRNA) | -
rxn12635_c0: aminopeptidase | H2O + Gly-Met <-> Glycine + L-Methionine | cytosol | 3.4.13.18 | (bin7.fa_assembly.RAST.CDS.108_mRNA and bin7.fa_assembly.RAST.CDS.108) or (bin7.fa_assembly.RAST.CDS.1509 and bin7.fa_assembly.RAST.CDS.1509_mRNA) | -
rxn12645_c0: methionyl aminopeptidase | H2O + gly-asn-L <-> Glycine + L-Asparagine | cytosol | - | (bin7.fa_assembly.RAST.CDS.108_mRNA and bin7.fa_assembly.RAST.CDS.108) or (bin7.fa_assembly.RAST.CDS.1509 and bin7.fa_assembly.RAST.CDS.1509_mRNA) | -
rxn12636_c0: methionyl aminopeptidase | H2O + H+ + met-L-ala-L <-> L-Alanine + L-Methionine | cytosol | - | (bin7.fa_assembly.RAST.CDS.108_mRNA and bin7.fa_assembly.RAST.CDS.108) or (bin7.fa_assembly.RAST.CDS.1509 and bin7.fa_assembly.RAST.CDS.1509_mRNA) | -
rxn12644_c0: methionyl aminopeptidase | H2O + ala-L-Thr-L <-> L-Alanine + L-Threonine | cytosol | - | (bin7.fa_assembly.RAST.CDS.108_mRNA and bin7.fa_assembly.RAST.CDS.108) or (bin7.fa_assembly.RAST.CDS.1509 and bin7.fa_assembly.RAST.CDS.1509_mRNA) | -
rxn12639_c0: aminopeptidase | H2O + Ala-Gln <-> L-Alanine + L-Glutamine | cytosol | 3.4.13.18 | bin7.fa_assembly.RAST.CDS.1509 and bin7.fa_assembly.RAST.CDS.1509_mRNA | -
rxn12640_c0: methionyl aminopeptidase | H2O + ala-L-glu-L <-> L-Glutamate + L-Alanine | cytosol | - | (bin7.fa_assembly.RAST.CDS.108_mRNA and bin7.fa_assembly.RAST.CDS.108) or (bin7.fa_assembly.RAST.CDS.1509 and bin7.fa_assembly.RAST.CDS.1509_mRNA) | -
rxn01210_c0: 10-Formyltetrahydrofolate:L-glutamate ligase (ADP-forming) | ATP + L-Glutamate + 10-Formyltetrahydrofolate -> ADP + Phosphate + H+ + 10-Formyl-THF-L-glutamate | cytosol | 6.3.2.12, 6.3.2.17 | bin7.fa_assembly.RAST.CDS.312 | -
rxn12633_c0: aminopeptidase | H2O + ala-L-asp-L <-> L-Alanine + L-Aspartate | cytosol | 3.4.13.18 | (bin7.fa_assembly.RAST.CDS.108_mRNA and bin7.fa_assembly.RAST.CDS.108) or (bin7.fa_assembly.RAST.CDS.1509 and bin7.fa_assembly.RAST.CDS.1509_mRNA) | -
rxn12642_c0: aminopeptidase | H2O + Ala-His <-> L-Alanine + L-Histidine | cytosol | 3.4.13.18 | (bin7.fa_assembly.RAST.CDS.108_mRNA and bin7.fa_assembly.RAST.CDS.108) or (bin7.fa_assembly.RAST.CDS.1509 and bin7.fa_assembly.RAST.CDS.1509_mRNA) | -
rxn12638_c0: methionyl aminopeptidase | H2O + gly-pro-L -> Glycine + L-Proline | cytosol | - | (bin7.fa_assembly.RAST.CDS.108_mRNA and bin7.fa_assembly.RAST.CDS.108) or (bin7.fa_assembly.RAST.CDS.1509 and bin7.fa_assembly.RAST.CDS.1509_mRNA) | -
rxn02268_c0: (S)-2-methylbutanoyl-CoA:oxygen 2,3-oxidoreductase | O2 + 2 2-Methylbutyryl-CoA -> 2 H2O + 2 Tiglyl-CoA | cytosol | 1.3.99.2 | bin7.fa_assembly.RAST.CDS.1060_mRNA and bin7.fa_assembly.RAST.CDS.1241 and bin7.fa_assembly.RAST.CDS.1060 and bin7.fa_assembly.RAST.CDS.1241_mRNA | -
rxn05248_c0: FACOAL150(anteiso) | ATP + CoA + fa4 -> PPi + AMP + fa4coa | cytosol | 6.2.1.3 | bin7.fa_assembly.RAST.CDS.1663 and bin7.fa_assembly.RAST.CDS.285_mRNA and bin7.fa_assembly.RAST.CDS.1472 and bin7.fa_assembly.RAST.CDS.1261_mRNA and bin7.fa_assembly.RAST.CDS.1261 and bin7.fa_assembly.RAST.CDS.875_mRNA and bin7.fa_assembly.RAST.CDS.1599 and bin7.fa_assembly.RAST.CDS.1471_mRNA and bin7.fa_assembly.RAST.CDS.1448_mRNA and bin7.fa_assembly.RAST.CDS.1448 and bin7.fa_assembly.RAST.CDS.1287_mRNA and bin7.fa_assembly.RAST.CDS.1599_mRNA and bin7.fa_assembly.RAST.CDS.1663_mRNA and bin7.fa_assembly.RAST.CDS.1095 and bin7.fa_assembly.RAST.CDS.285 and bin7.fa_assembly.RAST.CDS.1472_mRNA and bin7.fa_assembly.RAST.CDS.566_mRNA and bin7.fa_assembly.RAST.CDS.1376_mRNA and bin7.fa_assembly.RAST.CDS.1471 and bin7.fa_assembly.RAST.CDS.1287 and bin7.fa_assembly.RAST.CDS.1376 and bin7.fa_assembly.RAST.CDS.566 and bin7.fa_assembly.RAST.CDS.875 | -
rxn10263_c0: anteisopentadecanoyl-CDPdiacylglycerol:sn-glycerol-3-phosphate 3-phosphatidyltransferase | Glycerol-3-phosphate + CDP-1,2-dianteisopentadecanoylglycerol <-> CMP + Dianteisopentadecanoylphosphatidylglycerophosphate | cytosol | 2.7.8.5 | bin7.fa_assembly.RAST.CDS.1434_mRNA and bin7.fa_assembly.RAST.CDS.1434 | -
rxn10256_c0: isopentadecanoyl-Diacylglycerol kinase | ATP + 1,2-Diisopentadecanoyl-sn-glycerol <-> ADP + 1,2-diisopentadecanoyl-sn-glycerol 3-phosphate | cytosol | 2.7.1.107 | bin7.fa_assembly.RAST.CDS.1340_mRNA and bin7.fa_assembly.RAST.CDS.1340 | -
rxn10292_c0: isoheptadecanoyl-lipoteichoic acid synthesis (n=24), linked, unsubstituted | 24 CDPglycerol + Diglucosyl-1,2 diisoheptadecanoylglycerol <-> 24 CMP + 24 H+ + Isoheptadecanoyllipoteichoic acid (n=24), linked, unsubstituted | cytosol | 2.7.8.12 | bin7.fa_assembly.RAST.CDS.1519_mRNA and bin7.fa_assembly.RAST.CDS.1519 | -
rxn10291_c0: stearoyl-lipoteichoic acid synthesis (n=24), linked, unsubstituted | 24 CDPglycerol + Diglucosyl-1,2 distearoylglycerol <-> 24 CMP + 24 H+ + Stearoyllipoteichoic acid (n=24), linked, unsubstituted | cytosol | 2.7.8.12 | bin7.fa_assembly.RAST.CDS.1519_mRNA and bin7.fa_assembly.RAST.CDS.1519 | -
rxn10309_c0: stearoyl-lipoteichoic acid synthesis (n=24), linked, N-acetylglucosamine substituted | 24 UDP-N-acetylglucosamine + Stearoyllipoteichoic acid (n=24), linked, unsubstituted <-> 24 UDP + Stearoyllipoteichoic acid (n=24), linked, N-acetyl-D-glucosamine | cytosol | 2.7.8.- | bin7.fa_assembly.RAST.CDS.1343_mRNA and bin7.fa_assembly.RAST.CDS.1343 | -
rxn10264_c0: isohexadecanoyl-CDPdiacylglycerol:sn-glycerol-3-phosphate 3-phosphatidyltransferase | Glycerol-3-phosphate + CDP-1,2-diisohexadecanoylglycerol <-> CMP + Diisohexadecanoylphosphatidylglycerophosphate | cytosol | 2.7.8.5 | bin7.fa_assembly.RAST.CDS.1434_mRNA and bin7.fa_assembly.RAST.CDS.1434 | -
rxn12643_c0: aminopeptidase | H2O + Ala-Leu -> L-Alanine + L-Leucine | cytosol | 3.4.13.18 | (bin7.fa_assembly.RAST.CDS.108_mRNA and bin7.fa_assembly.RAST.CDS.108) or (bin7.fa_assembly.RAST.CDS.1509 and bin7.fa_assembly.RAST.CDS.1509_mRNA) | -
rxn10294_c0: isotetradecanoyl-lipoteichoic acid synthesis (n=24), linked, unsubstituted | 24 CDPglycerol + Diglucosyl-1,2 diisotetradecanoylglycerol <-> 24 CMP + 24 H+ + Isotetradecanoyllipoteichoic acid (n=24), linked, unsubstituted | cytosol | 2.7.8.12 | bin7.fa_assembly.RAST.CDS.1519_mRNA and bin7.fa_assembly.RAST.CDS.1519 | -
rxn10312_c0: isotetradecanoyl-lipoteichoic acid synthesis (n=24), linked, N-acetylglucosamine substituted | 24 UDP-N-acetylglucosamine + Isotetradecanoyllipoteichoic acid (n=24), linked, unsubstituted <-> 24 UDP + Isotetradecanoyllipoteichoic acid (n=24), linked, N-acetyl-D-glucosamine | cytosol | 2.7.8.- | bin7.fa_assembly.RAST.CDS.1343_mRNA and bin7.fa_assembly.RAST.CDS.1343 | -
rxn05251_c0: FACOAL170(anteiso) | ATP + CoA + fa12 -> PPi + AMP + fa12coa | cytosol | 6.2.1.3 | bin7.fa_assembly.RAST.CDS.1663 and bin7.fa_assembly.RAST.CDS.285_mRNA and bin7.fa_assembly.RAST.CDS.1472 and bin7.fa_assembly.RAST.CDS.1261_mRNA and bin7.fa_assembly.RAST.CDS.1261 and bin7.fa_assembly.RAST.CDS.875_mRNA and bin7.fa_assembly.RAST.CDS.1599 and bin7.fa_assembly.RAST.CDS.1471_mRNA and bin7.fa_assembly.RAST.CDS.1448_mRNA and bin7.fa_assembly.RAST.CDS.1448 and bin7.fa_assembly.RAST.CDS.1287_mRNA and bin7.fa_assembly.RAST.CDS.1599_mRNA and bin7.fa_assembly.RAST.CDS.1663_mRNA and bin7.fa_assembly.RAST.CDS.1095 and bin7.fa_assembly.RAST.CDS.285 and bin7.fa_assembly.RAST.CDS.1472_mRNA and bin7.fa_assembly.RAST.CDS.566_mRNA and bin7.fa_assembly.RAST.CDS.1376_mRNA and bin7.fa_assembly.RAST.CDS.1471 and bin7.fa_assembly.RAST.CDS.1287 and bin7.fa_assembly.RAST.CDS.1376 and bin7.fa_assembly.RAST.CDS.566 and bin7.fa_assembly.RAST.CDS.875 | -
rxn10258_c0: isohexadecanoyl-Diacylglycerol kinase | ATP + 1,2-Diisohexadecanoyl-sn-glycerol -> ADP + 1,2-diisohexadecanoyl-sn-glycerol 3-phosphate | cytosol | 2.7.1.107 | bin7.fa_assembly.RAST.CDS.1340_mRNA and bin7.fa_assembly.RAST.CDS.1340 | -
rxn10012_c0: acyl-CoA dehydrogenase (decanoyl-CoA) | NADH + H+ + (2E)-Decenoyl-CoA -> NAD + Decanoyl-CoA | cytosol | - | bin7.fa_assembly.RAST.CDS.1060_mRNA and bin7.fa_assembly.RAST.CDS.1241 and bin7.fa_assembly.RAST.CDS.1060 and bin7.fa_assembly.RAST.CDS.1241_mRNA | -
rxn10253_c0: isoheptadecanoyl-Diacylglycerol kinase | ATP + 1,2-Diisoheptadecanoyl-sn-glycerol <-> ADP + 1,2-diisoheptadecanoyl-sn-glycerol 3-phosphate | cytosol | 2.7.1.107 | bin7.fa_assembly.RAST.CDS.1340_mRNA and bin7.fa_assembly.RAST.CDS.1340 | -
rxn10257_c0: anteisopentadecanoyl-Diacylglycerol kinase | ATP + 1,2-Dianteisopentadecanoyl-sn-glycerol <-> ADP + 1,2-dianteisopentadecanoyl-sn-glycerol 3-phosphate | cytosol | 2.7.1.107 | bin7.fa_assembly.RAST.CDS.1340_mRNA and bin7.fa_assembly.RAST.CDS.1340 | -
rxn10296_c0: anteisopentadecanoyl-lipoteichoic acid synthesis (n=24), linked, unsubstituted | 24 CDPglycerol + Diglucosyl-1,2 dianteisopentadecanoylglycerol <-> 24 CMP + 24 H+ + Anteisopentadecanoyllipoteichoic acid (n=24), linked, unsubstituted | cytosol | 2.7.8.12 | bin7.fa_assembly.RAST.CDS.1519_mRNA and bin7.fa_assembly.RAST.CDS.1519 | -
rxn10314_c0: anteisopentadecanoyl-lipoteichoic acid synthesis (n=24), linked, N-acetylglucosamine substituted | 24 UDP-N-acetylglucosamine + Anteisopentadecanoyllipoteichoic acid (n=24), linked, unsubstituted <-> 24 UDP + Anteisopentadecanoyllipoteichoic acid (n=24), linked, N-acetyl-D-glucosamine | cytosol | 2.7.8.- | bin7.fa_assembly.RAST.CDS.1343_mRNA and bin7.fa_assembly.RAST.CDS.1343 | -
rxn10293_c0: anteisoheptadecanoyl-lipoteichoic acid synthesis (n=24), linked, unsubstituted | 24 CDPglycerol + Diglucosyl-1,2 dianteisoheptadecanoylglycerol <-> 24 CMP + 24 H+ + Anteisoheptadecanoyllipoteichoic acid (n=24), linked, unsubstituted | cytosol | 2.7.8.12 | bin7.fa_assembly.RAST.CDS.1519_mRNA and bin7.fa_assembly.RAST.CDS.1519 | -
rxn05294_c0: DNA synthesis | 0.516638 dATP + 0.516638 dGTP + 0.516638 dCTP + 0.516638 TTP -> DNA + 2.06655 PPi | cytosol | - | bin7.fa_assembly.RAST.CDS.768_mRNA and bin7.fa_assembly.RAST.CDS.1001_mRNA and bin7.fa_assembly.RAST.CDS.331 and bin7.fa_assembly.RAST.CDS.15_mRNA and bin7.fa_assembly.RAST.CDS.1360_mRNA and bin7.fa_assembly.RAST.CDS.1001 and bin7.fa_assembly.RAST.CDS.1171_mRNA and bin7.fa_assembly.RAST.CDS.768 and bin7.fa_assembly.RAST.CDS.514_mRNA and bin7.fa_assembly.RAST.CDS.1050 and bin7.fa_assembly.RAST.CDS.532_mRNA and bin7.fa_assembly.RAST.CDS.489_mRNA and bin7.fa_assembly.RAST.CDS.1198_mRNA and bin7.fa_assembly.RAST.CDS.325 and bin7.fa_assembly.RAST.CDS.331_mRNA and bin7.fa_assembly.RAST.CDS.532 and bin7.fa_assembly.RAST.CDS.937_mRNA and bin7.fa_assembly.RAST.CDS.489 and bin7.fa_assembly.RAST.CDS.1198 and bin7.fa_assembly.RAST.CDS.1565_mRNA and bin7.fa_assembly.RAST.CDS.15 and bin7.fa_assembly.RAST.CDS.1565 and bin7.fa_assembly.RAST.CDS.1360 and bin7.fa_assembly.RAST.CDS.1050_mRNA and bin7.fa_assembly.RAST.CDS.514 and bin7.fa_assembly.RAST.CDS.1171 and bin7.fa_assembly.RAST.CDS.325_mRNA and bin7.fa_assembly.RAST.CDS.937 | -
rxn05247_c0: FACOAL140(ISO) | ATP + CoA + fa1 -> PPi + AMP + fa1coa | cytosol | 6.2.1.3 | bin7.fa_assembly.RAST.CDS.1663 and bin7.fa_assembly.RAST.CDS.285_mRNA and bin7.fa_assembly.RAST.CDS.1472 and bin7.fa_assembly.RAST.CDS.1261_mRNA and bin7.fa_assembly.RAST.CDS.1261 and bin7.fa_assembly.RAST.CDS.875_mRNA and bin7.fa_assembly.RAST.CDS.1599 and bin7.fa_assembly.RAST.CDS.1471_mRNA and bin7.fa_assembly.RAST.CDS.1448_mRNA and bin7.fa_assembly.RAST.CDS.1448 and bin7.fa_assembly.RAST.CDS.1287_mRNA and bin7.fa_assembly.RAST.CDS.1599_mRNA and bin7.fa_assembly.RAST.CDS.1663_mRNA and bin7.fa_assembly.RAST.CDS.1095 and bin7.fa_assembly.RAST.CDS.285 and bin7.fa_assembly.RAST.CDS.1472_mRNA and bin7.fa_assembly.RAST.CDS.566_mRNA and bin7.fa_assembly.RAST.CDS.1376_mRNA and bin7.fa_assembly.RAST.CDS.1471 and bin7.fa_assembly.RAST.CDS.1287 and bin7.fa_assembly.RAST.CDS.1376 and bin7.fa_assembly.RAST.CDS.566 and bin7.fa_assembly.RAST.CDS.875 | -
rxn07438_c0: peptide-methionine:thioredoxin-disulfide S-oxidoreductase | H2O + trdox + Peptide-L-methionine <-> trdrd + Peptide-L-methionine (R)-S-oxide | cytosol | 1.8.4.12 | bin7.fa_assembly.RAST.CDS.1229 | -
rxn05252_c0: FACOAL170(ISO) | ATP + CoA + fa11 -> PPi + AMP + fa11coa | cytosol | 6.2.1.3 | bin7.fa_assembly.RAST.CDS.1663 and bin7.fa_assembly.RAST.CDS.285_mRNA and bin7.fa_assembly.RAST.CDS.1472 and bin7.fa_assembly.RAST.CDS.1261_mRNA and bin7.fa_assembly.RAST.CDS.1261 and bin7.fa_assembly.RAST.CDS.875_mRNA and bin7.fa_assembly.RAST.CDS.1599 and bin7.fa_assembly.RAST.CDS.1471_mRNA and bin7.fa_assembly.RAST.CDS.1448_mRNA and bin7.fa_assembly.RAST.CDS.1448 and bin7.fa_assembly.RAST.CDS.1287_mRNA and bin7.fa_assembly.RAST.CDS.1599_mRNA and bin7.fa_assembly.RAST.CDS.1663_mRNA and bin7.fa_assembly.RAST.CDS.1095 and bin7.fa_assembly.RAST.CDS.285 and bin7.fa_assembly.RAST.CDS.1472_mRNA and bin7.fa_assembly.RAST.CDS.566_mRNA and bin7.fa_assembly.RAST.CDS.1376_mRNA and bin7.fa_assembly.RAST.CDS.1471 and bin7.fa_assembly.RAST.CDS.1287 and bin7.fa_assembly.RAST.CDS.1376 and bin7.fa_assembly.RAST.CDS.566 and bin7.fa_assembly.RAST.CDS.875 | -
rxn10295_c0: isopentadecanoyl-lipoteichoic acid synthesis (n=24), linked, unsubstituted | 24 CDPglycerol + Diglucosyl-1,2 diisopentadecanoylglycerol <-> 24 CMP + 24 H+ + Isopentadecanoyllipoteichoic acid (n=24), linked, unsubstituted | cytosol | 2.7.8.12 | bin7.fa_assembly.RAST.CDS.1519_mRNA and bin7.fa_assembly.RAST.CDS.1519 | -
rxn10313_c0: isopentadecanoyl-lipoteichoic acid synthesis (n=24), linked, N-acetylglucosamine substituted | 24 UDP-N-acetylglucosamine + Isopentadecanoyllipoteichoic acid (n=24), linked, unsubstituted <-> 24 UDP + Isopentadecanoyllipoteichoic acid (n=24), linked, N-acetyl-D-glucosamine | cytosol | 2.7.8.- | bin7.fa_assembly.RAST.CDS.1343_mRNA and bin7.fa_assembly.RAST.CDS.1343 | -
rxn05249_c0: FACOAL150(ISO) | ATP + CoA + fa3 -> PPi + AMP + fa3coa | cytosol | 6.2.1.3 | bin7.fa_assembly.RAST.CDS.1663 and bin7.fa_assembly.RAST.CDS.285_mRNA and bin7.fa_assembly.RAST.CDS.1472 and bin7.fa_assembly.RAST.CDS.1261_mRNA and bin7.fa_assembly.RAST.CDS.1261 and bin7.fa_assembly.RAST.CDS.875_mRNA and bin7.fa_assembly.RAST.CDS.1599 and bin7.fa_assembly.RAST.CDS.1471_mRNA and bin7.fa_assembly.RAST.CDS.1448_mRNA and bin7.fa_assembly.RAST.CDS.1448 and bin7.fa_assembly.RAST.CDS.1287_mRNA and bin7.fa_assembly.RAST.CDS.1599_mRNA and bin7.fa_assembly.RAST.CDS.1663_mRNA and bin7.fa_assembly.RAST.CDS.1095 and bin7.fa_assembly.RAST.CDS.285 and bin7.fa_assembly.RAST.CDS.1472_mRNA and bin7.fa_assembly.RAST.CDS.566_mRNA and bin7.fa_assembly.RAST.CDS.1376_mRNA and bin7.fa_assembly.RAST.CDS.1471 and bin7.fa_assembly.RAST.CDS.1287 and bin7.fa_assembly.RAST.CDS.1376 and bin7.fa_assembly.RAST.CDS.566 and bin7.fa_assembly.RAST.CDS.875 | -
rxn10260_c0: anteisoheptadecanoyl-CDPdiacylglycerol:sn-glycerol-3-phosphate 3-phosphatidyltransferase | Glycerol-3-phosphate + CDP-1,2-dianteisoheptadecanoylglycerol <-> CMP + Dianteisoheptadecanoylphosphatidylglycerophosphate | cytosol | 2.7.8.5 | bin7.fa_assembly.RAST.CDS.1434_mRNA and bin7.fa_assembly.RAST.CDS.1434 | -
rxn10259_c0: isoheptadecanoyl-CDPdiacylglycerol:sn-glycerol-3-phosphate 3-phosphatidyltransferase | Glycerol-3-phosphate + CDP-1,2-diisoheptadecanoylglycerol <-> CMP + Diisoheptadecanoylphosphatidylglycerophosphate | cytosol | 2.7.8.5 | bin7.fa_assembly.RAST.CDS.1434_mRNA and bin7.fa_assembly.RAST.CDS.1434 | -
rxn10290_c0: myristoyl-lipoteichoic acid synthesis (n=24), linked, unsubstituted | 24 CDPglycerol + Diglucosyl-1,2 dimyristoylglycerol <-> 24 CMP + 24 H+ + Myristoyllipoteichoic acid (n=24), linked, unsubstituted | cytosol | 2.7.8.12 | bin7.fa_assembly.RAST.CDS.1519_mRNA and bin7.fa_assembly.RAST.CDS.1519 | -
rxn10308_c0: myristoyl-lipoteichoic acid synthesis (n=24), linked, N-acetylglucosamine substituted | 24 UDP-N-acetylglucosamine + Myristoyllipoteichoic acid (n=24), linked, unsubstituted <-> 24 UDP + Myristoyllipoteichoic acid (n=24), linked, N-acetyl-D-glucosamine | cytosol | 2.7.8.- | bin7.fa_assembly.RAST.CDS.1343_mRNA and bin7.fa_assembly.RAST.CDS.1343 | -
rxn10192_c0: CDP-glycerol:poly(glycerophosphate) glycerophosphotransferase | 45 CDPglycerol + N-Acetyl-beta-D-mannosaminyl-1,4-N-acetyl-D- glucosaminyldiphosphoundecaprenol <-> 45 CMP + 45 H+ + Prenol-45n teichoic acid | cytosol | 2.7.8.12 | bin7.fa_assembly.RAST.CDS.1519_mRNA and bin7.fa_assembly.RAST.CDS.1518_mRNA and bin7.fa_assembly.RAST.CDS.1519 and bin7.fa_assembly.RAST.CDS.1518 | -
rxn05295_c0: mRNA synthesis | 0.524496 ATP + 0.644609 GTP + 0.400378 CTP + 0.432409 UTP -> mRNA + 2.00189 PPi | cytosol | - | bin7.fa_assembly.RAST.CDS.902 and bin7.fa_assembly.RAST.CDS.1301 and bin7.fa_assembly.RAST.CDS.901 and bin7.fa_assembly.RAST.CDS.487 and bin7.fa_assembly.RAST.CDS.332 and bin7.fa_assembly.RAST.CDS.1244_mRNA and bin7.fa_assembly.RAST.CDS.742_mRNA and bin7.fa_assembly.RAST.CDS.901_mRNA and bin7.fa_assembly.RAST.CDS.211 and bin7.fa_assembly.RAST.CDS.487_mRNA and bin7.fa_assembly.RAST.CDS.101_mRNA and bin7.fa_assembly.RAST.CDS.1000_mRNA and bin7.fa_assembly.RAST.CDS.1301_mRNA and bin7.fa_assembly.RAST.CDS.902_mRNA and bin7.fa_assembly.RAST.CDS.1000 and bin7.fa_assembly.RAST.CDS.211_mRNA and bin7.fa_assembly.RAST.CDS.101 and bin7.fa_assembly.RAST.CDS.1485_mRNA and bin7.fa_assembly.RAST.CDS.742 and bin7.fa_assembly.RAST.CDS.332_mRNA and bin7.fa_assembly.RAST.CDS.1244 and bin7.fa_assembly.RAST.CDS.1485 | -
rxn10013_c0: acyl-CoA dehydrogenase (dodecanoyl-CoA) | NADH + H+ + (2E)-Dodecenoyl-CoA -> NAD + Lauroyl-CoA | cytosol | - | bin7.fa_assembly.RAST.CDS.1060_mRNA and bin7.fa_assembly.RAST.CDS.1241 and bin7.fa_assembly.RAST.CDS.1060 and bin7.fa_assembly.RAST.CDS.1241_mRNA | -
rxn10289_c0: palmitoyl-lipoteichoic acid synthesis (n=24), linked, unsubstituted | 24 CDPglycerol + Diglucosyl-1,2 dipalmitoylglycerol <-> 24 CMP + 24 H+ + Palmitoyllipoteichoic acid (n=24), linked, unsubstituted | cytosol | 2.7.8.12 | bin7.fa_assembly.RAST.CDS.1519_mRNA and bin7.fa_assembly.RAST.CDS.1519 | -
rxn10307_c0: palmitoyl-lipoteichoic acid synthesis (n=24), linked, N-acetylglucosamine substituted | 24 UDP-N-acetylglucosamine + Palmitoyllipoteichoic acid (n=24), linked, unsubstituted <-> 24 UDP + Palmitoyllipoteichoic acid (n=24), linked, N-acetyl-D-glucosamine | cytosol | 2.7.8.- | bin7.fa_assembly.RAST.CDS.1343_mRNA and bin7.fa_assembly.RAST.CDS.1343 | -
rxn00950_c0: Cystathionine L-homocysteine-lyase (deaminating) | H2O + Cystathionine -> NH3 + Pyruvate + Homocysteine | cytosol | 4.4.1.8 | bin7.fa_assembly.RAST.CDS.303_mRNA and bin7.fa_assembly.RAST.CDS.303 and bin7.fa_assembly.RAST.CDS.1054 and bin7.fa_assembly.RAST.CDS.1054_mRNA | -
rxn10261_c0: isotetradecanoyl-CDPdiacylglycerol:sn-glycerol-3-phosphate 3-phosphatidyltransferase | Glycerol-3-phosphate + CDP-1,2-diisotetradecanoylglycerol <-> CMP + Diisotetradecanoylphosphatidylglycerophosphate | cytosol | 2.7.8.5 | bin7.fa_assembly.RAST.CDS.1434_mRNA and bin7.fa_assembly.RAST.CDS.1434 | -
rxn10255_c0: isotetradecanoyl-Diacylglycerol kinase | ATP + 1,2-Diisotetradecanoyl-sn-glycerol <-> ADP + 1,2-diisotetradecanoyl-sn-glycerol 3-phosphate | cytosol | 2.7.1.107 | bin7.fa_assembly.RAST.CDS.1340_mRNA and bin7.fa_assembly.RAST.CDS.1340 | -
rxn48579_c0: Sulfite reductase, cytochrome c3 type | 6 H+ + Sulfite + 3 Cytochrome c2+ <-> 3 H2O + H2S + 3 Cytochrome c3+ | cytosol | - | bin7.fa_assembly.RAST.CDS.126 and bin7.fa_assembly.RAST.CDS.126_mRNA | -
sul00004_c0: sul00004_c | DsrC-disulfide-form + 2 Cytochrome c2+ <-> DsrC-L-Cysteine + 2 Cytochrome c3+ | cytosol | - | bin7.fa_assembly.RAST.CDS.125 and bin7.fa_assembly.RAST.CDS.124_mRNA and bin7.fa_assembly.RAST.CDS.125_mRNA and bin7.fa_assembly.RAST.CDS.124 | -
sul00003_c0: sul00003_c | Sulfite + 3 DsrC-L-Cysteine + H+ <-> H2S + 3 DsrC-disulfide-form + 3 H2O | cytosol | - | bin7.fa_assembly.RAST.CDS.126 and bin7.fa_assembly.RAST.CDS.126_mRNA | -
sul00008_c0: sul00008_c | L-Lactate + DsrC-disulfide-form -> DsrC-L-Cysteine + Pyruvate | cytosol | - | bin7.fa_assembly.RAST.CDS.353_mRNA and bin7.fa_assembly.RAST.CDS.353 | -
rxn19704_c0: Flavodoxin--NADP(+) reductase | NADP + H+ + Reduced-flavodoxins <-> NADPH + Oxidized-flavodoxins | cytosol | 1.19.1.1, 1.18.1.2 | bin7.fa_assembly.RAST.CDS.45_mRNA and bin7.fa_assembly.RAST.CDS.45 | -
rxn04132_c0: rxn04132 | H2O + 5-Hydroxyisourate -> CO2 + H+ + (R)-Allantoin | cytosol | - | - | -
rxn04133_c0: rxn04133 | H2O + 5-Hydroxyisourate -> CO2 + H+ + Allantoin | cytosol | - | - | -
rxn23589_c0: RXN-13329 | NH3 + Glyoxalate -> H2O + Iminoglycine | cytosol | - | - | -
rxn12008_c0: rxn12008 | all-trans-Heptaprenyl diphosphate + Isopentenyldiphosphate -> Farnesylfarnesylgeraniol + PPi + H+ | cytosol | 2.5.1.- | - | -
rxn10336_c0: stearoyl-cardiolipin synthase | 2 Phosphatidylglycerol dioctadecanoyl -> Glycerol + Stearoylcardiolipin (B. subtilis) | cytosol | - | - | -
rxn10213_c0: stearoyl-1-acylglycerol-3-phosphate O-acyltransferase | H+ + strcoa + 1-octadecanoyl-sn-glycerol 3-phosphate -> CoA + 1,2-dioctadecanoyl-sn-glycerol 3-phosphate | cytosol | 2.3.1.51 | - | -
rxn06673_c0: Acetyl-CoA:carbon-dioxide ligase (ADP-forming) | Acetyl-CoA + Carboxybiotin-carboxyl-carrier protein -> Malonyl-CoA + Holo-[carboxylase] | cytosol | 6.4.1.2 | - | -
rxn13838_c0: Hexadecanoyl-[acyl-carrier protein]:malonyl-CoA  C-acyltransferase | NADH + H+ + Hexadecenoyl-ACP -> NAD + Palmitoyl-ACP | cytosol | - | - | -
rxn07193_c0: 3-(indol-3-yl)pyruvate:ferredoxin oxidoreductase (decarboxylating,CoA-indole-acetylating) | CoA + Indolepyruvate + Oxidizedferredoxin <-> CO2 + S-2-(Indol-3-yl)acetyl-CoA + Reducedferredoxin | cytosol | 1.2.7.8 | bin7.fa_assembly.RAST.CDS.1147 and bin7.fa_assembly.RAST.CDS.1148_mRNA and bin7.fa_assembly.RAST.CDS.518 and bin7.fa_assembly.RAST.CDS.882 and bin7.fa_assembly.RAST.CDS.882_mRNA and bin7.fa_assembly.RAST.CDS.518_mRNA and bin7.fa_assembly.RAST.CDS.1147_mRNA and bin7.fa_assembly.RAST.CDS.1148 | -
rxn05759_c0: hydrogen:ferredoxin oxidoreductase | 2 H+ + 2 Reducedferredoxin <-> 2 Oxidizedferredoxin + H2 | cytosol | 1.12.99.-, 1.12.7.2 | bin7.fa_assembly.RAST.CDS.820 and bin7.fa_assembly.RAST.CDS.293_mRNA and bin7.fa_assembly.RAST.CDS.820_mRNA and bin7.fa_assembly.RAST.CDS.293 | -

Genes: bin7.fa_assembly.RAST.CDS.1663, bin7.fa_assembly.RAST.CDS.285_mRNA, bin7.fa_assembly.RAST.CDS.1472, bin7.fa_assembly.RAST.CDS.1261_mRNA, bin7.fa_assembly.RAST.CDS.1261, bin7.fa_assembly.RAST.CDS.875_mRNA, bin7.fa_assembly.RAST.CDS.1599, bin7.fa_assembly.RAST.CDS.1471_mRNA, bin7.fa_assembly.RAST.CDS.1448_mRNA, bin7.fa_assembly.RAST.CDS.1448, bin7.fa_assembly.RAST.CDS.1287_mRNA, bin7.fa_assembly.RAST.CDS.1599_mRNA, bin7.fa_assembly.RAST.CDS.1663_mRNA, bin7.fa_assembly.RAST.CDS.1095, bin7.fa_assembly.RAST.CDS.285, bin7.fa_assembly.RAST.CDS.1472_mRNA, bin7.fa_assembly.RAST.CDS.566_mRNA, bin7.fa_assembly.RAST.CDS.1376_mRNA, bin7.fa_assembly.RAST.CDS.1471, bin7.fa_assembly.RAST.CDS.1287, bin7.fa_assembly.RAST.CDS.1376, bin7.fa_assembly.RAST.CDS.566, bin7.fa_assembly.RAST.CDS.875, bin7.fa_assembly.RAST.CDS.1519_mRNA, bin7.fa_assembly.RAST.CDS.1519, bin7.fa_assembly.RAST.CDS.312, bin7.fa_assembly.RAST.CDS.1434_mRNA, bin7.fa_assembly.RAST.CDS.1434, bin7.fa_assembly.RAST.CDS.1340_mRNA, bin7.fa_assembly.RAST.CDS.1340, bin7.fa_assembly.RAST.CDS.108_mRNA, bin7.fa_assembly.RAST.CDS.108, bin7.fa_assembly.RAST.CDS.1509, bin7.fa_assembly.RAST.CDS.1509_mRNA, bin7.fa_assembly.RAST.CDS.1343_mRNA, bin7.fa_assembly.RAST.CDS.1343, bin7.fa_assembly.RAST.CDS.1060_mRNA, bin7.fa_assembly.RAST.CDS.1241, bin7.fa_assembly.RAST.CDS.1060, bin7.fa_assembly.RAST.CDS.1241_mRNA, bin7.fa_assembly.RAST.CDS.1043_mRNA, bin7.fa_assembly.RAST.CDS.1699_mRNA, bin7.fa_assembly.RAST.CDS.669_mRNA, bin7.fa_assembly.RAST.CDS.11, bin7.fa_assembly.RAST.CDS.1039, bin7.fa_assembly.RAST.CDS.841, bin7.fa_assembly.RAST.CDS.1696, bin7.fa_assembly.RAST.CDS.105, bin7.fa_assembly.RAST.CDS.1692, bin7.fa_assembly.RAST.CDS.1126, bin7.fa_assembly.RAST.CDS.839, bin7.fa_assembly.RAST.CDS.209_mRNA, bin7.fa_assembly.RAST.CDS.1359_mRNA, bin7.fa_assembly.RAST.CDS.842_mRNA, bin7.fa_assembly.RAST.CDS.213_mRNA, bin7.fa_assembly.RAST.CDS.1694_mRNA, bin7.fa_assembly.RAST.CDS.354_mRNA, bin7.fa_assembly.RAST.CDS.1494, bin7.fa_assembly.RAST.CDS.635_mRNA, bin7.fa_assembly.RAST.CDS.1491_mRNA, bin7.fa_assembly.RAST.CDS.973, bin7.fa_assembly.RAST.CDS.844_mRNA, bin7.fa_assembly.RAST.CDS.104, bin7.fa_assembly.RAST.CDS.1696_mRNA, bin7.fa_assembly.RAST.CDS.66, bin7.fa_assembly.RAST.CDS.600, bin7.fa_assembly.RAST.CDS.1581, bin7.fa_assembly.RAST.CDS.114, bin7.fa_assembly.RAST.CDS.1695_mRNA, bin7.fa_assembly.RAST.CDS.138_mRNA, bin7.fa_assembly.RAST.CDS.1690, bin7.fa_assembly.RAST.CDS.845_mRNA, bin7.fa_assembly.RAST.CDS.1699, bin7.fa_assembly.RAST.CDS.1487_mRNA, bin7.fa_assembly.RAST.CDS.16_mRNA, bin7.fa_assembly.RAST.CDS.840, bin7.fa_assembly.RAST.CDS.1693_mRNA, bin7.fa_assembly.RAST.CDS.1043, bin7.fa_assembly.RAST.CDS.1694, bin7.fa_assembly.RAST.CDS.103_mRNA, bin7.fa_assembly.RAST.CDS.1695, bin7.fa_assembly.RAST.CDS.1689_mRNA, bin7.fa_assembly.RAST.CDS.1490, bin7.fa_assembly.RAST.CDS.336_mRNA, bin7.fa_assembly.RAST.CDS.104_mRNA, bin7.fa_assembly.RAST.CDS.1698, bin7.fa_assembly.RAST.CDS.1037, bin7.fa_assembly.RAST.CDS.840_mRNA, bin7.fa_assembly.RAST.CDS.1488_mRNA, bin7.fa_assembly.RAST.CDS.889, bin7.fa_assembly.RAST.CDS.208_mRNA, bin7.fa_assembly.RAST.CDS.11_mRNA, bin7.fa_assembly.RAST.CDS.371, bin7.fa_assembly.RAST.CDS.1406, bin7.fa_assembly.RAST.CDS.1039_mRNA, bin7.fa_assembly.RAST.CDS.371_mRNA, bin7.fa_assembly.RAST.CDS.482, bin7.fa_assembly.RAST.CDS.844, bin7.fa_assembly.RAST.CDS.1042_mRNA, bin7.fa_assembly.RAST.CDS.102, bin7.fa_assembly.RAST.CDS.1040, bin7.fa_assembly.RAST.CDS.1697_mRNA, bin7.fa_assembly.RAST.CDS.1691, bin7.fa_assembly.RAST.CDS.209, bin7.fa_assembly.RAST.CDS.1359, bin7.fa_assembly.RAST.CDS.1042, bin7.fa_assembly.RAST.CDS.1582_mRNA, bin7.fa_assembly.RAST.CDS.213, bin7.fa_assembly.RAST.CDS.1317, bin7.fa_assembly.RAST.CDS.1689, bin7.fa_assembly.RAST.CDS.114_mRNA, bin7.fa_assembly.RAST.CDS.336, bin7.fa_assembly.RAST.CDS.354, bin7.fa_assembly.RAST.CDS.842, bin7.fa_assembly.RAST.CDS.841_mRNA, bin7.fa_assembly.RAST.CDS.669, bin7.fa_assembly.RAST.CDS.333_mRNA, bin7.fa_assembly.RAST.CDS.1692_mRNA, bin7.fa_assembly.RAST.CDS.888, bin7.fa_assembly.RAST.CDS.770_mRNA, bin7.fa_assembly.RAST.CDS.752, bin7.fa_assembly.RAST.CDS.1490_mRNA, bin7.fa_assembly.RAST.CDS.1491, bin7.fa_assembly.RAST.CDS.252, bin7.fa_assembly.RAST.CDS.1698_mRNA, bin7.fa_assembly.RAST.CDS.1037_mRNA, bin7.fa_assembly.RAST.CDS.335, bin7.fa_assembly.RAST.CDS.770, bin7.fa_assembly.RAST.CDS.103, bin7.fa_assembly.RAST.CDS.1406_mRNA, bin7.fa_assembly.RAST.CDS.1691_mRNA, bin7.fa_assembly.RAST.CDS.1350, bin7.fa_assembly.RAST.CDS.333, bin7.fa_assembly.RAST.CDS.16, bin7.fa_assembly.RAST.CDS.1428_mRNA, bin7.fa_assembly.RAST.CDS.208, bin7.fa_assembly.RAST.CDS.1488, bin7.fa_assembly.RAST.CDS.1582, bin7.fa_assembly.RAST.CDS.1581_mRNA, bin7.fa_assembly.RAST.CDS.1690_mRNA, bin7.fa_assembly.RAST.CDS.843, bin7.fa_assembly.RAST.CDS.1040_mRNA, bin7.fa_assembly.RAST.CDS.845, bin7.fa_assembly.RAST.CDS.600_mRNA, bin7.fa_assembly.RAST.CDS.1350_mRNA, bin7.fa_assembly.RAST.CDS.1378, bin7.fa_assembly.RAST.CDS.14, bin7.fa_assembly.RAST.CDS.138, bin7.fa_assembly.RAST.CDS.1428, bin7.fa_assembly.RAST.CDS.752_mRNA, bin7.fa_assembly.RAST.CDS.1697, bin7.fa_assembly.RAST.CDS.635, bin7.fa_assembly.RAST.CDS.843_mRNA, bin7.fa_assembly.RAST.CDS.1378_mRNA, bin7.fa_assembly.RAST.CDS.482_mRNA, bin7.fa_assembly.RAST.CDS.1487, bin7.fa_assembly.RAST.CDS.1693, bin7.fa_assembly.RAST.CDS.335_mRNA, bin7.fa_assembly.RAST.CDS.1317_mRNA, bin7.fa_assembly.RAST.CDS.768_mRNA, bin7.fa_assembly.RAST.CDS.1001_mRNA, bin7.fa_assembly.RAST.CDS.331, bin7.fa_assembly.RAST.CDS.15_mRNA, bin7.fa_assembly.RAST.CDS.1360_mRNA, bin7.fa_assembly.RAST.CDS.1001, bin7.fa_assembly.RAST.CDS.1171_mRNA, bin7.fa_assembly.RAST.CDS.768, bin7.fa_assembly.RAST.CDS.514_mRNA, bin7.fa_assembly.RAST.CDS.1050, bin7.fa_assembly.RAST.CDS.532_mRNA, bin7.fa_assembly.RAST.CDS.489_mRNA, bin7.fa_assembly.RAST.CDS.1198_mRNA, bin7.fa_assembly.RAST.CDS.325, bin7.fa_assembly.RAST.CDS.331_mRNA, bin7.fa_assembly.RAST.CDS.532, bin7.fa_assembly.RAST.CDS.937_mRNA, bin7.fa_assembly.RAST.CDS.489, bin7.fa_assembly.RAST.CDS.1198, bin7.fa_assembly.RAST.CDS.1565_mRNA, bin7.fa_assembly.RAST.CDS.15, bin7.fa_assembly.RAST.CDS.1565, bin7.fa_assembly.RAST.CDS.1360, bin7.fa_assembly.RAST.CDS.1050_mRNA, bin7.fa_assembly.RAST.CDS.514, bin7.fa_assembly.RAST.CDS.1171, bin7.fa_assembly.RAST.CDS.325_mRNA, bin7.fa_assembly.RAST.CDS.937, bin7.fa_assembly.RAST.CDS.1229, bin7.fa_assembly.RAST.CDS.1147, bin7.fa_assembly.RAST.CDS.1148_mRNA, bin7.fa_assembly.RAST.CDS.518, bin7.fa_assembly.RAST.CDS.882, bin7.fa_assembly.RAST.CDS.882_mRNA, bin7.fa_assembly.RAST.CDS.518_mRNA, bin7.fa_assembly.RAST.CDS.1147_mRNA, bin7.fa_assembly.RAST.CDS.1148, bin7.fa_assembly.RAST.CDS.613, bin7.fa_assembly.RAST.CDS.1518_mRNA, bin7.fa_assembly.RAST.CDS.1518, bin7.fa_assembly.RAST.CDS.902, bin7.fa_assembly.RAST.CDS.1301, bin7.fa_assembly.RAST.CDS.901, bin7.fa_assembly.RAST.CDS.487, bin7.fa_assembly.RAST.CDS.332, bin7.fa_assembly.RAST.CDS.1244_mRNA, bin7.fa_assembly.RAST.CDS.742_mRNA, bin7.fa_assembly.RAST.CDS.901_mRNA, bin7.fa_assembly.RAST.CDS.211, bin7.fa_assembly.RAST.CDS.487_mRNA, bin7.fa_assembly.RAST.CDS.101_mRNA, bin7.fa_assembly.RAST.CDS.1000_mRNA, bin7.fa_assembly.RAST.CDS.1301_mRNA, bin7.fa_assembly.RAST.CDS.902_mRNA, bin7.fa_assembly.RAST.CDS.1000, bin7.fa_assembly.RAST.CDS.211_mRNA, bin7.fa_assembly.RAST.CDS.101, bin7.fa_assembly.RAST.CDS.1485_mRNA, bin7.fa_assembly.RAST.CDS.742, bin7.fa_assembly.RAST.CDS.332_mRNA, bin7.fa_assembly.RAST.CDS.1244, bin7.fa_assembly.RAST.CDS.1485, bin7.fa_assembly.RAST.CDS.303_mRNA, bin7.fa_assembly.RAST.CDS.303, bin7.fa_assembly.RAST.CDS.1054, bin7.fa_assembly.RAST.CDS.1054_mRNA, bin7.fa_assembly.RAST.CDS.820, bin7.fa_assembly.RAST.CDS.293_mRNA, bin7.fa_assembly.RAST.CDS.820_mRNA, bin7.fa_assembly.RAST.CDS.293, bin7.fa_assembly.RAST.CDS.126, bin7.fa_assembly.RAST.CDS.126_mRNA, bin7.fa_assembly.RAST.CDS.125, bin7.fa_assembly.RAST.CDS.124_mRNA, bin7.fa_assembly.RAST.CDS.125_mRNA, bin7.fa_assembly.RAST.CDS.124, bin7.fa_assembly.RAST.CDS.353_mRNA, bin7.fa_assembly.RAST.CDS.353, bin7.fa_assembly.RAST.CDS.45_mRNA, bin7.fa_assembly.RAST.CDS.45